One subsystem of Path2Models BMID000000141199, a genome-scale metabolic model of Desulfurivibrio alkaliphilus (strain DSM 19089 / UNIQEM U267 / AHT2): 81 reactions and 90 genes.
The model assigns no subsystems; reactions are grouped by the KEGG pathway of their KEGG reaction, so a group may be only a fragment of its pathway. Arrows are two-way because the pipeline did not curate directions.

1. ATP:pyruvate 2-O-phosphotransferase, EC 2.7.1.40
   pyruvate + ATP <=> H(+) + ADP + phosphoenolpyruvate  (intracellular)
   Genes: DaAHT2_1250 or DaAHT2_0891 or DaAHT2_2512 or MetaCyc_GHTX_1281_MONOMER

2. GTP:pyruvate 2-O-phosphotransferase, EC 2.7.1.40
   H(+) + pyruvate + GTP <=> H(+) + GDP(2-) + phosphoenolpyruvate  (intracellular)
   Genes: DaAHT2_1250

3. 2'-Deoxyguanosine 5'-diphosphate:oxidized-thioredoxin 2'-oxidoreductase, EC 1.17.4.1
   thioredoxin + GDP(2-) <=> thioredoxin disulfide + H2O + dGDP  (intracellular)
   Genes: DaAHT2_0319

4. ATP:dGMP phosphotransferase, EC 2.7.4.12, 2.7.4.8
   dGDP + ADP <=> ATP + dGMP(2-)  (intracellular)
   Genes: DaAHT2_0280

5. 2'-Deoxyguanosine 5'-monophosphate phosphohydrolase, EC 3.1.3.2, 3.1.3.31, 3.1.3.5, 3.1.3.6, 3.6.1.11
   H2O + dGMP(2-) <=> 2'-deoxyguanosine + phosphate  (intracellular)
   Genes: DaAHT2_2449

6. Deoxyguanosine:orthophosphate ribosyltransferase, EC 2.4.2.1, 2.4.2.4
   guanine + 2-deoxy-alpha-D-ribose 1-phosphate(2-) <=> 2'-deoxyguanosine + phosphate  (intracellular)
   Genes: DaAHT2_0643

7. dGTP triphosphohydrolase, EC 3.1.5.1
   H2O + dGTP(3-) <=> H(+) + triphosphate(4-) + 2'-deoxyguanosine  (intracellular)
   Genes: DaAHT2_1050 or DaAHT2_1108 or MetaCyc_GHTX_1075_MONOMER or MetaCyc_GHTX_1135_MONOMER

8. ATP:deoxyguanosine 5'-phosphotransferase, EC 2.7.1.113, 2.7.1.74
   H(+) + dGMP(2-) + ADP <=> ATP + 2'-deoxyguanosine  (intracellular)
   Genes: DaAHT2_2449

9. 2'-Deoxyguanosine 5'-triphosphate diphosphohydrolase, EC 3.5.4.25, 3.6.1.-, 3.6.1.19, 3.6.1.23, 3.6.1.55, 3.6.1.56
   H2O + dGTP(3-) <=> H(+) + diphosphate(3-) + dGMP(2-)  (intracellular)
   Genes: DaAHT2_2088

10. 5-phosphoribosylamine:diphosphate phospho-alpha-D-ribosyltransferase (glutamate-amidating), EC 2.4.2.14
   H2O + L-glutamine zwitterion + 5-phosphoribosyl diphosphate <=> diphosphate(3-) + 5-phosphonato-D-ribosylaminium(1-) + L-glutamate  (intracellular)
   Genes: DaAHT2_1636 or MetaCyc_GHTX_1675_MONOMER

11. Xanthosine-5'-phosphate:L-glutamine amido-ligase (AMP-forming), EC 6.3.4.1, 6.3.5.2
   H2O + 5'-xanthylate(2-) + ATP + L-glutamine zwitterion <=> 2 H(+) + diphosphate(3-) + GMP(3-) + AMP + L-glutamate  (intracellular)
   Genes: DaAHT2_1544 or MetaCyc_GHTX_1584_MONOMER

12. 5'-Phosphoribosylformylglycinamide:L-glutamine amido-ligase (ADP-forming), EC 6.3.5.3
   H2O + ATP + L-glutamine zwitterion + N(2)-formyl-N(1)-(5-phospho-D-ribosyl)glycinamide(2-) <=> H(+) + 2-(Formamido)-N1-(5-prime-phosphoribosyl)acetamidine + ADP + L-glutamate + phosphate  (intracellular)
   Genes: DaAHT2_0635 or DaAHT2_1883 or MetaCyc_GHTX_652_MONOMER or MetaCyc_GHTX_1924_MONOMER

13. 2-(Formamido)-N1-(5-phosphoribosyl)acetamidine cyclo-ligase (ADP-forming), EC 6.3.3.1
   H(+) + ATP + 2-(Formamido)-N1-(5-prime-phosphoribosyl)acetamidine <=> H(+) + 5-amino-1-(5-phosphonato-D-ribosyl)imidazol-3-ium + ADP + phosphate  (intracellular)
   Genes: DaAHT2_1081 or MetaCyc_GHTX_1107_MONOMER

14. 5-amino-1-(5-phospho-D-ribosyl)imidazole:carbon-dioxide ligase (ADP-forming), EC 6.3.4.18
   2 H(+) + 5-carboxylatoamino-1-(5-O-phosphonato-D-ribosyl)imidazole(3-) + ADP + phosphate <=> ATP + 5-amino-1-(5-phosphonato-D-ribosyl)imidazol-3-ium + bicarbonate  (intracellular)
   Genes: DaAHT2_1509 or MetaCyc_GHTX_1549_MONOMER

15. 1-(5-phospho-D-ribosyl)-5-amino-4-imidazolecarboxylate carboxy-lyase, EC 4.1.1.21
   2 H(+) + 5-amino-1-(5-phosphonato-D-ribosyl)imidazole-4-carboxylate <=> CO(2) + 5-amino-1-(5-phosphonato-D-ribosyl)imidazol-3-ium  (intracellular)
   Genes: MetaCyc_GHTX_1549_MONOMER or MetaCyc_GHTX_1550_MONOMER

16. ATP:carbamate phosphotransferase, EC 2.7.2.2
   2 H(+) + carbamoyl phosphate(2-) + ADP <=> CO(2) + NH4(+) + ATP  (intracellular)

17. Xanthosine-5'-phosphate:ammonia ligase (AMP-forming), EC 6.3.4.1, 6.3.5.2
   2 H(+) + diphosphate(3-) + GMP(3-) + AMP <=> NH4(+) + 5'-xanthylate(2-) + ATP  (intracellular)
   Genes: DaAHT2_1544 or MetaCyc_GHTX_1584_MONOMER

18. Guanine aminohydrolase, EC 3.5.4.3
   H(+) + H2O + guanine <=> NH4(+) + 9H-xanthine  (intracellular)
   Genes: MetaCyc_GHTX_2390_MONOMER

19. Xanthosine:orthophosphate ribosyltransferase, EC 2.4.2.-, 2.4.2.1
   9H-xanthine + alpha-D-ribose 1-phosphate(2-) <=> xanthosine + phosphate  (intracellular)
   Genes: DaAHT2_0643

20. Xanthosine 5'-phosphate phosphohydrolase, EC 3.1.3.5
   H2O + 5'-xanthylate(2-) <=> xanthosine + phosphate  (intracellular)
   Genes: DaAHT2_2449 or MetaCyc_GHTX_708_MONOMER

21. XMP:pyrophosphate phosphoribosyltransferase, EC 2.4.2.22, 2.4.2.8
   9H-xanthine + 5-phosphoribosyl diphosphate <=> diphosphate(3-) + 5'-xanthylate(2-)  (intracellular)
   Genes: DaAHT2_2560

22. ATP diphosphate-lyase (cyclizing; 3',5'-cyclic-AMP-forming), EC 4.6.1.1
   ATP <=> diphosphate(3-) + 3',5'-cyclic AMP(1-)  (intracellular)
   Genes: DaAHT2_0904 or DaAHT2_1865 or MetaCyc_GHTX_927_MONOMER

23. ATP:polynucleotide adenylyltransferase, EC 2.7.7.19, 2.7.7.48, 2.7.7.6
   ATP + A 3'-phosphopolynucleotide <=> diphosphate(3-) + A 3'-phosphopolynucleotide  (intracellular)
   Genes: DaAHT2_1425 or DaAHT2_1458 or DaAHT2_1459 or DaAHT2_1701

24. polyribonucleotide:phosphate adenylyltransferase, EC 2.7.7.8
   A 3'-phosphopolynucleotide + phosphate <=> A 3'-phosphopolynucleotide + ADP  (intracellular)
   Genes: DaAHT2_1875

25. polyribonucleotide:phosphate guanylyltransferase, EC 2.7.7.8
   A 3'-phosphopolynucleotide + phosphate <=> GDP(2-) + A 3'-phosphopolynucleotide  (intracellular)
   Genes: DaAHT2_1875

26. GTP:RNA guanylyltransferase (DNA-directed), EC 2.7.7.48, 2.7.7.6
   A 3'-phosphopolynucleotide + GTP <=> diphosphate(3-) + A 3'-phosphopolynucleotide  (intracellular)
   Genes: DaAHT2_1425 or DaAHT2_1458 or DaAHT2_1459 or DaAHT2_1701

27. Deoxyadenosine 5'-triphosphate:DNA deoxynucleotidyltransferase (DNA-directed), EC 2.7.7.7
   diphosphate(3-) + DNA <=> dATP + DNA  (intracellular)
   Genes: DaAHT2_0709 or DaAHT2_0955 or DaAHT2_1248 or DaAHT2_1400 or DaAHT2_1885 or DaAHT2_1946 or DaAHT2_2108 or DaAHT2_2500

28. 2'-Deoxyadenosine 5'-triphosphate:oxydized-thioredoxin 2'-oxidoreductase, EC 1.17.4.2
   thioredoxin + ATP <=> thioredoxin disulfide + H2O + dATP  (intracellular)
   Genes: DaAHT2_1561

29. dATP:pyruvate 2-O-phosphotransferase, EC 2.7.1.40
   pyruvate + dATP <=> H(+) + dADP + phosphoenolpyruvate  (intracellular)
   Genes: DaAHT2_1250

30. 2'-Deoxyadenosine 5'-diphosphate:oxidized-thioredoxin 2'-oxidoreductase, EC 1.17.4.1
   thioredoxin + ADP <=> thioredoxin disulfide + H2O + dADP  (intracellular)
   Genes: DaAHT2_0319 or MetaCyc_GHTX_325_MONOMER

31. ATP:dAMP phosphotransferase, EC 2.7.4.11, 2.7.4.3
   dADP + ADP <=> ATP + dAMP  (intracellular)
   Genes: DaAHT2_0430 or DaAHT2_1512

32. 2'-Deoxyadenosine 5'-monophosphate phosphohydrolase, EC 3.1.3.5
   H2O + dAMP <=> 2'-deoxyadenosine + phosphate  (intracellular)
   Genes: DaAHT2_2449

33. Deoxyadenosine:orthophosphate ribosyltransferase, EC 2.4.2.1, 2.4.2.4
   adenine + 2-deoxy-alpha-D-ribose 1-phosphate(2-) <=> 2'-deoxyadenosine + phosphate  (intracellular)
   Genes: DaAHT2_0643

34. ATP:deoxyadenosine 5'-phosphotransferase, EC 2.7.1.74, 2.7.1.76
   H(+) + dAMP + ADP <=> ATP + 2'-deoxyadenosine  (intracellular)
   Genes: DaAHT2_2449

35. ATP:dADP phosphotransferase, EC 2.7.4.6
   ATP + dADP <=> dATP + ADP  (intracellular)
   Genes: DaAHT2_1250

36. 2'-Deoxyguanosine 5'-triphosphate:oxydized-thioredoxin 2'-oxidoreductase, EC 1.17.4.2
   thioredoxin + GTP <=> thioredoxin disulfide + H2O + dGTP(3-)  (intracellular)
   Genes: DaAHT2_1561

37. Deoxyguanosine 5'-triphosphate:DNA deoxynucleotidyltransferase (DNA-directed), EC 2.7.7.7
   diphosphate(3-) + DNA <=> dGTP(3-) + DNA  (intracellular)
   Genes: DaAHT2_0709 or DaAHT2_0955 or DaAHT2_1248 or DaAHT2_1400 or DaAHT2_1885 or DaAHT2_1946 or DaAHT2_2108 or DaAHT2_2500

38. dGTP:pyruvate 2-O-phosphotransferase, EC 2.7.1.40
   pyruvate + dGTP(3-) <=> H(+) + dGDP + phosphoenolpyruvate  (intracellular)
   Genes: DaAHT2_1250

39. ATP:dGDP phosphotransferase, EC 2.7.4.6
   H(+) + ATP + dGDP <=> dGTP(3-) + ADP  (intracellular)
   Genes: DaAHT2_1250

40. IMP:diphosphate phospho-D-ribosyltransferase, EC 2.4.2.8
   hypoxanthine + 5-phosphoribosyl diphosphate <=> diphosphate(3-) + IMP(2-)  (intracellular)
   Genes: DaAHT2_2560 or MetaCyc_GHTX_2611_MONOMER

41. IMP:L-aspartate ligase (GDP-forming), EC 6.3.4.4
   H(+) + IMP(2-) + L-aspartate(1-) + GTP <=> 2 H(+) + GDP(2-) + N(6)-(1,2-dicarboxylatoethyl)-AMP(4-) + phosphate  (intracellular)
   Genes: DaAHT2_1696 or MetaCyc_GHTX_1736_MONOMER

42. N6-(1,2-dicarboxyethyl)AMP AMP-lyase (fumarate-forming), EC 4.3.2.2
   AMP + fumarate(2-) <=> N(6)-(1,2-dicarboxylatoethyl)-AMP(4-)  (intracellular)
   Genes: DaAHT2_0801 or MetaCyc_GHTX_818_MONOMER

43. ATP:GMP phosphotransferase, EC 2.7.4.8
   H(+) + GMP(3-) + ATP <=> GDP(2-) + ADP  (intracellular)
   Genes: DaAHT2_0280 or MetaCyc_GHTX_285_MONOMER

44. ATP:GDP phosphotransferase, EC 2.7.4.6, 2.7.4.8
   H(+) + GTP + ADP <=> ATP + GDP(2-)  (intracellular)
   Genes: DaAHT2_1250

45. GTP phosphohydrolase, EC 3.6.1.15, 3.6.1.3, 3.6.1.5, 3.6.5.-, 3.6.5.1, 3.6.5.2, 3.6.5.3, 3.6.5.4, 3.6.5.5, 3.6.5.6, 3.6.5.n1
   H(+) + H2O + GTP <=> H(+) + GDP(2-) + phosphate  (intracellular)
   Genes: MetaCyc_GHTX_872_MONOMER

46. guanosine-3',5'-bis(diphosphate) 3'-diphosphohydrolase, EC 3.1.7.2
   H(+) + guanosine 3',5'-bis(diphosphate) + H2O <=> diphosphate(3-) + GDP(2-)  (intracellular)
   Genes: MetaCyc_GHTX_256_MONOMER

47. GMP:diphosphate 5-phospho-alpha-D-ribosyltransferase, EC 2.4.2.22, 2.4.2.7, 2.4.2.8
   guanine + 5-phosphoribosyl diphosphate <=> diphosphate(3-) + GMP(3-)  (intracellular)
   Genes: DaAHT2_2560 or MetaCyc_GHTX_2611_MONOMER

48. Guanosine 5'-monophosphate phosphohydrolase, EC 3.1.3.1, 3.1.3.2, 3.1.3.25, 3.1.3.31, 3.1.3.5, 3.1.3.6, 3.6.1.11
   guanosine + phosphate <=> GMP(3-) + H2O  (intracellular)
   Genes: DaAHT2_2449 or MetaCyc_GHTX_708_MONOMER

49. GTP diphosphohydrolase (diphosphate-forming), EC 3.5.4.25, 3.6.1.19, 3.6.1.55, 3.6.1.8, 3.6.1.9
   H2O + GTP <=> H(+) + diphosphate(3-) + GMP(3-)  (intracellular)
   Genes: DaAHT2_1146 or DaAHT2_2088

50. ATP:sulfate adenylyltransferase, EC 2.7.7.4
   H(+) + ATP + sulfate <=> diphosphate(3-) + adenosine 5'-phosphosulfate  (intracellular)
   Genes: DaAHT2_0293 or MetaCyc_GHTX_298_MONOMER

51. ATP:adenylylsulfate 3'-phosphotransferase, EC 2.7.1.25
   H(+) + 3'-phosphoadenosine-5'-phosphosulfate + ADP <=> adenosine 5'-phosphosulfate + ATP  (intracellular)
   Genes: DaAHT2_1084 or MetaCyc_GHTX_1877_MONOMER or MetaCyc_GHTX_1111_MONOMER

52. Inosine 5'-triphosphate pyrophosphohydrolase, EC 3.6.1.-, 3.6.1.19, 3.6.1.8
   H2O + ITP(3-) <=> H(+) + diphosphate(3-) + IMP(2-)  (intracellular)
   Genes: DaAHT2_1146 or DaAHT2_2088 or MetaCyc_GHTX_2133_MONOMER

53. Inosine 5'-monophosphate phosphohydrolase, EC 3.1.3.1, 3.1.3.31, 3.1.3.5
   inosine + phosphate <=> IMP(2-) + H2O  (intracellular)
   Genes: DaAHT2_2449 or MetaCyc_GHTX_708_MONOMER

54. IMP:NAD+ oxidoreductase, EC 1.1.1.205
   H(+) + NADH(2-) + 5'-xanthylate(2-) <=> IMP(2-) + H2O + NAD(+)  (intracellular)
   Genes: DaAHT2_1543 or MetaCyc_GHTX_1583_MONOMER

55. IMP 1,2-hydrolase (decyclizing), EC 2.1.2.3, 3.5.4.10
   IMP(2-) + H2O <=> 5-formamido-1-(5-phospho-D-ribosyl)imidazole-4-carboxamide(2-)  (intracellular)
   Genes: DaAHT2_0500 or DaAHT2_1420 or MetaCyc_GHTX_509_MONOMER or MetaCyc_GHTX_1455_MONOMER

56. 10-Formyltetrahydrofolate:5'-phosphoribosyl-5-amino-4-imidazolecarboxamide formyltransferase, EC 2.1.2.3
   10-formyltetrahydrofolate(2-) + 5-amino-1-(5-phospho-D-ribosyl)imidazole-4-carboxamide(2-) <=> 5-formamido-1-(5-phospho-D-ribosyl)imidazole-4-carboxamide(2-) + (6S)-5,6,7,8-tetrahydrofolate  (intracellular)
   Genes: DaAHT2_0500 or DaAHT2_1420 or DaAHT2_0501 or DaAHT2_0837 or MetaCyc_GHTX_1455_MONOMER

57. 5-formaminoimidazole-4-carboxamide-1-beta-D-ribofuranosyl 5'-monophosphate synthetase, EC 6.3.4.-
   ATP + 5-amino-1-(5-phospho-D-ribosyl)imidazole-4-carboxamide(2-) + formate <=> 5-formamido-1-(5-phospho-D-ribosyl)imidazole-4-carboxamide(2-) + ADP + phosphate  (intracellular)
   Genes: DaAHT2_0500 or DaAHT2_1420

58. 10-Formyltetrahydrofolate:5'-phosphoribosylglycinamide formyltransferase, EC 2.1.2.2
   H(+) + N(2)-formyl-N(1)-(5-phospho-D-ribosyl)glycinamide(2-) + (6S)-5,6,7,8-tetrahydrofolate <=> 10-formyltetrahydrofolate(2-) + N(1)-(5-phospho-D-ribosyl)glycinamide(1-)  (intracellular)
   Genes: DaAHT2_0501 or DaAHT2_0500 or DaAHT2_0837 or DaAHT2_1420 or MetaCyc_GHTX_1382_MONOMER

59. 5-Phospho-D-ribosylamine:glycine ligase (ADP-forming), EC 6.3.4.13
   H(+) + N(1)-(5-phospho-D-ribosyl)glycinamide(1-) + ADP + phosphate <=> glycine + ATP + 5-phosphonato-D-ribosylaminium(1-)  (intracellular)
   Genes: DaAHT2_1347 or MetaCyc_GHTX_1382_MONOMER

60. 5'-Inosinate phosphoribohydrolase, EC 3.2.2.12
   hypoxanthine + D-ribose 5-phosphate <=> IMP(2-) + H2O  (intracellular)
   Genes: DaAHT2_2560

61. XTP pyrophosphohydrolase, EC 3.6.1.-, 3.6.1.19
   H(+) + diphosphate(3-) + 5'-xanthylate(2-) <=> XTP(3-) + H2O  (intracellular)
   Genes: DaAHT2_2088 or MetaCyc_GHTX_2133_MONOMER

62. ATP diphosphohydrolase (diphosphate-forming), EC 3.6.1.8, 6.5.1.1, 6.5.1.3
   H2O + ATP <=> H(+) + diphosphate(3-) + AMP  (intracellular)
   Genes: DaAHT2_1146

63. 2'-Deoxyinosine-5'-triphosphate pyrophosphohydrolase, EC 3.6.1.-, 3.6.1.19
   dITP + H2O <=> H(+) + diphosphate(3-) + dIMP  (intracellular)
   Genes: DaAHT2_2088 or MetaCyc_GHTX_2133_MONOMER

64. GTP diphosphate-lyase (cyclizing; 3',5'-cyclic-GMP-forming), EC 4.6.1.1, 4.6.1.2
   diphosphate(3-) + 3',5'-cyclic GMP(1-) <=> GTP  (intracellular)
   Genes: DaAHT2_0904 or DaAHT2_1865

65. AMP:diphosphate phospho-D-ribosyltransferase, EC 2.4.2.7, 2.4.2.8
   adenine + 5-phosphoribosyl diphosphate <=> diphosphate(3-) + AMP  (intracellular)

66. ATP:D-ribose-5-phosphate diphosphotransferase, EC 2.7.6.1
   H(+) + AMP + 5-phosphoribosyl diphosphate <=> ATP + D-ribose 5-phosphate  (intracellular)
   Genes: DaAHT2_0600 or MetaCyc_GHTX_616_MONOMER

67. 1-(5'-Phosphoribosyl)-5-amino-4-(N-succinocarboxamide)-imidazole AMP-lyase, EC 4.3.2.2
   (2S)-2-[5-amino-1-(5-O-phosphonato-beta-D-ribosyl)imidazole-4-carboxamido]succinate <=> 5-amino-1-(5-phospho-D-ribosyl)imidazole-4-carboxamide(2-) + fumarate(2-)  (intracellular)
   Genes: DaAHT2_0801 or MetaCyc_GHTX_818_MONOMER

68. 1-(5-Phosphoribosyl)-5-amino-4-carboxyimidazole:L-aspartate ligase (ADP-forming), EC 6.3.2.6
   H(+) + (2S)-2-[5-amino-1-(5-O-phosphonato-beta-D-ribosyl)imidazole-4-carboxamido]succinate + ADP + phosphate <=> ATP + L-aspartate(1-) + 5-amino-1-(5-phosphonato-D-ribosyl)imidazole-4-carboxylate  (intracellular)
   Genes: DaAHT2_1334 or MetaCyc_GHTX_1369_MONOMER

69. 5-carboxyamino-1-(5-phospho-D-ribosyl)imidazole carboxymutase, EC 5.4.99.18
   5-amino-1-(5-phosphonato-D-ribosyl)imidazole-4-carboxylate <=> 5-carboxylatoamino-1-(5-O-phosphonato-D-ribosyl)imidazole(3-)  (intracellular)
   Genes: DaAHT2_1510 or MetaCyc_GHTX_1550_MONOMER

70. ATP:AMP phosphotransferase, EC 2.7.4.3
   AMP + ATP <=> 2 ADP  (intracellular)
   Genes: DaAHT2_0430 or DaAHT2_1512 or MetaCyc_GHTX_438_MONOMER or MetaCyc_GHTX_1552_MONOMER

71. ATP:adenosine 5'-phosphotransferase, EC 2.7.1.20, 2.7.1.74
   H(+) + AMP + ADP <=> adenosine + ATP  (intracellular)
   Genes: DaAHT2_2063 or DaAHT2_2449

72. Adenosine 5'-monophosphate phosphohydrolase, EC 3.1.3.1, 3.1.3.2, 3.1.3.31, 3.1.3.5, 3.1.3.6, 3.6.1.11, 3.6.1.5, 3.6.1.9
   adenosine + phosphate <=> AMP + H2O  (intracellular)
   Genes: DaAHT2_2449 or DaAHT2_2063 or MetaCyc_GHTX_708_MONOMER

73. Adenosine:phosphate alpha-D-ribosyltransferase, EC 2.4.2.1, 2.4.2.28
   adenosine + phosphate <=> adenine + alpha-D-ribose 1-phosphate(2-)  (intracellular)
   Genes: DaAHT2_0643

74. Adenosine ribohydrolase, EC 3.2.2.1, 3.2.2.7, 3.2.2.8
   H2O + adenosine <=> adenine + beta-D-ribose  (intracellular)
   Genes: DaAHT2_0643

75. inosine:phosphate alpha-D-ribosyltransferase, EC 2.4.2.1, 2.4.2.15, 2.4.2.44
   hypoxanthine + alpha-D-ribose 1-phosphate(2-) <=> inosine + phosphate  (intracellular)
   Genes: DaAHT2_0643

76. guanosine:phosphate alpha-D-ribosyltransferase, EC 2.4.2.1, 2.4.2.15
   guanine + alpha-D-ribose 1-phosphate(2-) <=> guanosine + phosphate  (intracellular)
   Genes: DaAHT2_0643 or MetaCyc_GHTX_660_MONOMER

77. Deoxyinosine:orthophosphate ribosyltransferase, EC 2.4.2.1, 2.4.2.4
   hypoxanthine + 2-deoxy-alpha-D-ribose 1-phosphate(2-) <=> phosphate + 2'-deoxyinosine  (intracellular)
   Genes: DaAHT2_0643

78. ATP phosphohydrolase, EC 3.6.3.6
   H2O + ATP <=> H(+) + ADP + phosphate  (intracellular)
   Genes: DaAHT2_1146 or MetaCyc_GHTX_388_MONOMER or MetaCyc_GHTX_1441_MONOMER or MetaCyc_GHTX_925_MONOMER or MetaCyc_GHTX_2223_MONOMER

79. ATP:ADP phosphatransferase, EC 2.4.2.12, 2.7.4.6, 3.6.4.10
   ATP + ADP <=> ATP + ADP  (intracellular)
   Genes: DaAHT2_1250

80. guanosine 3'-diphosphate 5'-triphosphate 5'-phosphohydrolase, EC 3.6.1.11, 3.6.1.40
   2 H(+) + guanosine 3',5'-bis(diphosphate) + phosphate <=> H(+) + guanosine 3'-diphosphate 5'-triphosphate + H2O  (intracellular)

81. ATP:GTP 3'-diphosphotransferase, EC 2.7.6.5
   H(+) + AMP + guanosine 3'-diphosphate 5'-triphosphate <=> ATP + GTP  (intracellular)
   Genes: DaAHT2_0251 or DaAHT2_2607 or MetaCyc_GHTX_256_MONOMER or MetaCyc_GHTX_2659_MONOMER

Subsystem: Purine metabolism